One subsystem of AGORA2 Enterococcus faecalis Merz192, a genome-scale metabolic model of Enterococcus faecalis Merz192, version 2.01: 22 reactions and 19 genes.

1. Deoxyribokinase, EC 2.7.1.15
   ATP + 2-deoxy-D-ribose → 2-deoxy-D-ribose 5-phosphate(2-) + ADP + H+  (cytosol)
   Genes: WU5_RS05700
   Rhea 30874; KEGG R02750; MetaNetX MNXR97781

2. 2-Deoxy-D-ribose-5-phosphate acetaldehyde-lyase, EC 4.1.2.4
   2-deoxy-D-ribose 5-phosphate(2-) ⇌ Acetaldehyde + Glyceraldehyde 3-phosphate  (cytosol)
   Genes: WU5_RS04460
   MetaNetX MNXR50871

3. Transketolase, EC 2.2.1.1
   alpha-D-Ribose 5-phosphate + D-xylulose 5-phosphate(2-) ⇌ Glyceraldehyde 3-phosphate + Sedoheptulose 7-phosphate  (cytosol)
   Genes: 1169248.3.1487_42.peg
   MetaNetX MNXR104868

4. Transketolase, EC 2.2.1.1
   D-Erythrose 4-phosphate + D-xylulose 5-phosphate(2-) ⇌ D-Fructose 6-phosphate + Glyceraldehyde 3-phosphate  (cytosol)
   Genes: 1169248.3.1487_42.peg
   KEGG R01830; MetaNetX MNXR104869

5. ATPSedoheptulose 7-phosphate 1-phosphotransferase, EC 2.7.1.11
   ATP + Sedoheptulose 7-phosphate → ADP + H+ + Sedoheptulose 1,7-bisphosphate  (cytosol)
   Genes: WU5_RS10930
   MetaNetX MNXR4174

6. Sedoheptulose 1,7-bisphosphate D-glyceraldehyde-3-phosphate-lyase, EC 4.1.2.13
   Sedoheptulose 1,7-bisphosphate ⇌ Dihydroxyacetone phosphate + D-Erythrose 4-phosphate  (cytosol)
   Genes: WU5_RS11870
   MetaNetX MNXR2186

7. 2-Deoxy-D-Ribose 1-Phosphate 1, 5-Phosphomutase Ec:5.4.2.7
   2-Deoxy-D-ribose 1-phosphate ⇌ 2-deoxy-D-ribose 5-phosphate(2-)  (cytosol)
   Genes: WU5_RS04500
   MetaNetX MNXR4396

8. glucose 6-phosphate dehydrogenase
   D-Glucose 6-phosphate + NADP+ → 6-phospho-D-glucono-1,5-lactone + H+ + NADPH  (cytosol)
   Genes: WU5_RS10730

9. 6-Phosphogluconolactonase, EC 3.1.1.31
   6-phospho-D-glucono-1,5-lactone + H2O → 6-Phospho-D-gluconate + H+  (cytosol)
   Genes: 1169248.3.1760_32.peg
   Rhea 12559; KEGG R02035; MetaNetX MNXR102539

10. 6-phosphogluconate dehydratase, EC 4.2.1.12
   6-Phospho-D-gluconate → 2-Dehydro-3-deoxy-D-gluconate 6-phosphate + H2O  (cytosol)
   MetaNetX MNXR1874

11. 2-dehydro-3-deoxy-phosphogluconate aldolase, EC 4.1.2.14
   2-Dehydro-3-deoxy-D-gluconate 6-phosphate → Glyceraldehyde 3-phosphate + Pyruvate  (cytosol)

12. Phosphogluconate Dehydrogenase, EC 1.1.1.351, 1.1.1.44
   6-Phospho-D-gluconate + NADP+ → CO2 + NADPH + D-ribulose 5-phosphate(2-)  (cytosol)
   Genes: 1169248.3.2779_18.peg or 1169248.3.969_18.peg
   Rhea 10119; KEGG R01528; MetaNetX MNXR100389

13. Ribulose 5-Phosphate 3-Epimerase, EC 5.1.3.1
   D-ribulose 5-phosphate(2-) ⇌ D-xylulose 5-phosphate(2-)  (cytosol)
   Genes: WU5_RS06450 or WU5_RS13300
   KEGG R01529; MetaNetX MNXR104083

14. Ribose-5-Phosphate Isomerase, EC 5.3.1.6
   alpha-D-Ribose 5-phosphate ⇌ D-ribulose 5-phosphate(2-)  (cytosol)
   Genes: 1169248.3.196_39.peg
   MetaNetX MNXR104084

15. Glucose dehydrogenase (ubiquinone-8 as acceptor)
   D-glucose [extracellular space] + H2O [extracellular space] + Ubiquinone-8 [cytosol] → D-gluconate [extracellular space] + H+ [extracellular space] + Ubiquinol-8 [cytosol]
   MetaNetX MNXR94190

16. Gluconate dehydratase, EC 4.2.1.39
   D-gluconate → 2-Dehydro-3-deoxy-D-gluconate + H2O  (cytosol)
   Genes: WU5_RS08610
   MetaNetX MNXR7637

17. gluconokinase, EC 2.7.1.12
   ATP + D-gluconate → 6-Phospho-D-gluconate + ADP + H+  (cytosol)
   Genes: WU5_RS06935
   Rhea 19436; KEGG R01737; MetaNetX MNXR100390

18. beta-D-Glucose:NAD+ 1-oxoreductase, EC 1.1.1.47
   beta D-glucose + NAD+ ⇌ Gluconolactone + H+ + NADH  (cytosol)
   Genes: 1169248.3.111_16.peg or 1169248.3.2042_16.peg
   MetaNetX MNXR14840

19. beta-D-Glucose:NADP+ 1-oxoreductase, EC 1.1.1.47
   beta D-glucose + NADP+ ⇌ Gluconolactone + H+ + NADPH  (cytosol)
   Genes: 1169248.3.111_16.peg or 1169248.3.2042_16.peg
   MetaNetX MNXR6068

20. Phosphopentomutase, EC 5.4.2.-, 5.4.2.2, 5.4.2.7
   alpha-D-Ribose 1-phosphate ⇌ alpha-D-Ribose 5-phosphate  (cytosol)
   Genes: WU5_RS04500
   MetaNetX MNXR103115

21. Phosphoribosylpyrophosphate Synthetase, EC 2.7.6.1
   ATP + alpha-D-Ribose 5-phosphate ⇌ AMP + H+ + 5-Phospho-alpha-D-ribose 1-diphosphate  (cytosol)
   Genes: WU5_RS15750 or WU5_RS06650
   MetaNetX MNXR103215

22. Ribokinase, EC 2.7.1.15
   ATP + D-ribose → ADP + H+ + alpha-D-Ribose 5-phosphate  (cytosol)
   Genes: WU5_RS05700
   MetaNetX MNXR103431

Genes: WU5_RS05700, WU5_RS04460, WU5_RS11870, WU5_RS10730, WU5_RS08610, 1169248.3.2779_18.peg, 1169248.3.969_18.peg, WU5_RS06935, 1169248.3.111_16.peg, 1169248.3.2042_16.peg, WU5_RS10930, 1169248.3.1760_32.peg, WU5_RS04500, WU5_RS15750, WU5_RS06650, WU5_RS06450, WU5_RS13300, 1169248.3.196_39.peg, 1169248.3.1487_42.peg

Subsystem: Pentose phosphate pathway